Phosphatidylcholine Biosynthesis PC(18:0/18:1(9Z)) (SMP0014368, PW015239)

Organism: Homo sapiens
Category: Metabolite Pathway / Metabolic

Description
Phosphatidylcholines (PC) are a class of phospholipids that incorporate a phosphocholine headgroup into a diacylglycerol backbone. They are the most abundant phospholipid in eukaryotic cell membranes and has both structural and signalling roles. In eukaryotes, there exist two phosphatidylcholine biosynthesis pathways: the Kennedy pathway and the methylation pathway. The Kennedy pathway begins with the direct phosphorylation of free choline into phosphocholine followed by conversion into CDP-choline and subsequently phosphatidylcholine. It is the major synthesis route in animals. The methylation pathway involves the 3 successive methylations of phosphatidylethanolamine to form phosphatidylcholine. The first reaction of the Kennedy pathway involves the cytosol-localized enzyme choline/ethanolamine kinase catalyzing the conversion of choline into phosphocholine. Second, choline-phosphate cytidylyltransferase, localized to the endoplasmic reticulum membrane, catalyzes the conversion of phosphocholine to CDP-choline. Last, choline/ethanolaminephosphotransferase catalyzes phosphatidylcholine biosynthesis from CDP-choline. It requires either magnesium or manganese ions as cofactors. A parallel Kennedy pathway forms phosphatidylethanolamine from ethanolamine - the only difference being a different enzyme, ethanolamine-phosphate cytidylyltransferase, catalyzing the second step. Phosphatidylethanolamine is also synthesized from phosphatidylserine in the mitochondrial membrane by phosphatidylserine decarboxylase. Phosphatidylethanolamine funnels into the methylation pathway in which phosphatidylethanolamine N-methyltransferase (PEMT) then catalyzes three sequential N-methylation steps to convert phosphatidylethanolamine to phosphatidylcholine. PEMT uses S-adenosyl-L-methionine as a methyl donor.

Proteins
Phosphatidylethanolamine N-methyltransferase (PEMT, Q9UBM1); Phosphatidylserine decarboxylase proenzyme (PISD, Q9UG56); Ethanolamine-phosphate cytidylyltransferase (PCYT2, Q99447); Choline/ethanolaminephosphotransferase 1 (CEPT1, Q9Y6K0); Choline kinase alpha (CHKA, P35790); Choline-phosphate cytidylyltransferase A (PCYT1A, P49585)

Metabolites
Adenosine diphosphate; Adenosine triphosphate; CDP-Choline; CDP-Ethanolamine; Carbon dioxide; Choline; Cytidine monophosphate; Cytidine triphosphate; DG(18:0/18:1(9Z)/0:0); Ethanolamine; Hydrogen Ion; O-Phosphoethanolamine; PC(18:0/18:1(9Z)); PE(18:0/18:1(9Z)); PE-NMe(18:0/18:1(9Z)); PE-NMe2(18:0/18:1(9Z)); PS(18:0/18:1(9Z)); Phosphorylcholine; Pyrophosphate; S-Adenosylhomocysteine; S-Adenosylmethionine

Reactions and transport
1. Ethanolamine + Adenosine triphosphate => Adenosine diphosphate + Hydrogen Ion + O-Phosphoethanolamine; catalysed by Choline kinase alpha (CHKA); EC 2.7.1.82
2. Cytidine triphosphate + O-Phosphoethanolamine => CDP-Ethanolamine + Pyrophosphate; catalysed by Ethanolamine-phosphate cytidylyltransferase (PCYT2); EC 2.7.7.14
3. DG(18:0/18:1(9Z)/0:0) + CDP-Ethanolamine => Cytidine monophosphate + PE(18:0/18:1(9Z)); catalysed by Choline/ethanolaminephosphotransferase 1 (CEPT1)
4. PE(18:0/18:1(9Z)) + S-Adenosylmethionine => S-Adenosylhomocysteine + PE-NMe(18:0/18:1(9Z)); catalysed by Phosphatidylethanolamine N-methyltransferase (PEMT)
5. PE-NMe(18:0/18:1(9Z)) + S-Adenosylmethionine => PE-NMe2(18:0/18:1(9Z)) + S-Adenosylhomocysteine; catalysed by Phosphatidylethanolamine N-methyltransferase (PEMT); EC 2.1.1.71
6. PE-NMe2(18:0/18:1(9Z)) + S-Adenosylmethionine => S-Adenosylhomocysteine + PC(18:0/18:1(9Z)); catalysed by Phosphatidylethanolamine N-methyltransferase (PEMT); EC 2.1.1.71
7. Choline + Adenosine triphosphate => Adenosine diphosphate + Phosphorylcholine; catalysed by Choline kinase alpha (CHKA)
8. Cytidine triphosphate + Phosphorylcholine => CDP-Choline + Pyrophosphate; catalysed by Choline-phosphate cytidylyltransferase A (PCYT1A); EC 2.7.7.15
9. DG(18:0/18:1(9Z)/0:0) + CDP-Choline => Cytidine monophosphate + PC(18:0/18:1(9Z)) + Hydrogen Ion; catalysed by Choline/ethanolaminephosphotransferase 1 (CEPT1)
10. PS(18:0/18:1(9Z)) => PE(18:0/18:1(9Z)) + Carbon dioxide; catalysed by Phosphatidylserine decarboxylase proenzyme (PISD)

References
PMID 19915674, PMID 22791820, PMID 10893425, PMID 24387990, PMID 24387991, PMID 7918629, PMID 9083101, PMID 14702039